One subsystem of AGORA2 Salmonella enterica subsp enterica serovar Enteritidis str PT23, a genome-scale metabolic model of Salmonella enterica subsp enterica serovar Enteritidis str PT23, version 2.01: 12 reactions and 13 genes.

- D-2,3-Diketo 4-deoxy-epi-inositol + H2O => 5-Deoxy glucuronic acid + H+ in the cytosol. D-2,3-Dikety 4-deoxy-epi-inisitol dehydratase (EC 3.7.1.22), encoded by SEE23_RS34260.
- H2O + 1-phosphatidyl-1D-myo-inositol 3,4-bisphosphate(5-) => 1-phosphatidyl-1D-myo-inositol 3-phosphate(3-) + phosphate in the cytosol. 1-Phosphatidyl-1D-Myo-Inositol-3, 4-Bisphosphate 4-Phosphohydrolase (EC 3.1.3.66), encoded by SEE23_RS30250.
- H2O + 1-phosphatidyl-1D-myo-inositol 3,4-bisphosphate(5-) => 1-phosphatidyl-1D-myo-inositol 4-phosphate(3-) + phosphate in the cytosol. Phosphatidylinositol-3, 4, 5-Trisphosphate 3-Phosphatase (EC 3.1.3.67), encoded by WP_000106848.1.
- ATP + 1-phosphatidyl-1D-myo-inositol 4-phosphate(3-) <=> ADP + H+ + phosphatidylinositol 4,5-bisphosphate in the cytosol. ATP:1-phosphatidyl-1D-myo-inositol-4-phosphate 5-phosphotransferase, encoded by WP_000818621.1 or WP_000983569.1.
- H2O + 1-phosphatidyl-1D-myo-inositol 3,4,5-trisphosphate(7-) <=> phosphatidylinositol 4,5-bisphosphate + phosphate in the cytosol. Phosphatidylinositol-3,4,5-trisphosphate 3-phosphohydrolase, encoded by WP_000948786.1.
- H2O + 1D-myo-Inositol 1,3-bisphosphate => 1D-myo-inositol 1-phosphate(2-) + phosphate in the cytosol. Inositol-1, 3-Bisphosphate 3-Phosphatase (EC 3.1.3.64), encoded by WP_000106848.1.
- H2O + 1D-myo-inositol 1-phosphate(2-) => myo-inositol + phosphate in the cytosol. Myo-Inositol 1-Phosphatase (EC 3.1.3.25), encoded by SEE23_RS34630.
- ATP + 1D-myo-inositol 1,4,5-trisphosphate(6-) => ADP + H+ + 1D-myo-inositol 1,3,4,5-tetrakisphosphate(8-) in the cytosol. Inositol-1, 4, 5-Trisphosphate 3-Kinase, encoded by WP_000561676.1 or SEE23_RS43325.
- H2O + 1D-myo-Inositol 3,4-bisphosphate => 1D-myo-inositol 3-phosphate(2-) + phosphate in the cytosol. Inositol-3, 4-Bisphosphate 4-Phosphatase (EC 3.1.3.66), encoded by SEE23_RS30250.
- H2O + 1D-myo-inositol 3-phosphate(2-) => myo-inositol + phosphate in the cytosol. Myo-Inositol 3-Phosphatase (EC 3.1.3.25), encoded by SEE23_RS34630.
- H2O + 1D-myo-inositol 4-phosphate(2-) => myo-inositol + phosphate in the cytosol. Myo-Inositol 4-Phosphatase (EC 3.1.3.25), encoded by SEE23_RS34630.
- H2O + myo-inositol hexakisphosphate(12-) <=> myo-inositol 1,3,4,5,6-pentakisphosphate(10-) + phosphate in the cytosol. myo-Inositol-hexakisphosphate 6-phosphohydrolase, encoded by WP_001132983.1 or SEE23_RS28730 or SEE23_RS37430 or SEE23_RS47165.

Genes: SEE23_RS34260, SEE23_RS30250, WP_000106848.1, WP_000561676.1, SEE23_RS43325, SEE23_RS34630, WP_001132983.1, SEE23_RS28730, SEE23_RS37430, SEE23_RS47165, WP_000948786.1, WP_000818621.1, WP_000983569.1

Subsystem: Inositol phosphate metabolism